Tyrosine metabolism in Caldicellulosiruptor bescii (strain ATCC BAA-1888 / DSM 6725 / Z-1320)
Subsystem of Path2Models BMID000000140995, a genome-scale metabolic model of Caldicellulosiruptor bescii (strain ATCC BAA-1888 / DSM 6725 / Z-1320). It holds 4 reactions and 3 genes.
The model assigns no subsystems; reactions are grouped by the KEGG pathway of their KEGG reaction, so a group may be only a fragment of its pathway. Arrows are two-way because the pipeline did not curate directions.

- 3,4-dihydroxyphenylethyleneglycol + NAD(+) <=> H(+) + NADH(2-) + 3,4-dihydroxymandelaldehyde in the intracellular. 3,4-dihydroxyphenylethyleneglycol:NAD+ oxidoreductase (EC 1.1.1.1), encoded by ATHE_RS11300 [Athe_2244]. KEGG R04880.
- 2-oxoglutarate + L-tyrosine zwitterion <=> 3-(4-hydroxyphenyl)pyruvate + L-glutamate in the intracellular. L-tyrosine:2-oxoglutarate aminotransferase (EC 2.6.1.1, 2.6.1.5, 2.6.1.57, 2.6.1.9), encoded by ATHE_RS05645 [Athe_1128] or hisC [Athe_0846] or hisC [Athe_1477]. KEGG R00734.
- H(+) + H2O + dioxygen + L-tyrosine zwitterion <=> H(+) + NH4(+) + 3-(4-hydroxyphenyl)pyruvate + hydrogen peroxide in the intracellular. L-Tyrosine:oxygen oxidoreductase (deaminating) (EC 1.4.3.2), encoded by hisC [Athe_0846] or ATHE_RS05645 [Athe_1128] or hisC [Athe_1477]. KEGG R00729.
- pyruvate + L-tyrosine zwitterion <=> 3-(4-hydroxyphenyl)pyruvate + L-alanine zwitterion in the intracellular. L-tyrosine:pyruvate aminotransferase (EC 2.6.1.58), encoded by hisC [Athe_0846] or ATHE_RS05645 [Athe_1128] or hisC [Athe_1477]. KEGG R09254.

Genes: ATHE_RS11300, ATHE_RS05645, hisC